AGORA2 Acinetobacter baumannii IS 143: CoA synthesis
Organism: Acinetobacter baumannii IS 143
11 reactions and 8 genes.

1. acyl-carrier protein synthase (ACPS1), EC 2.7.8.7
   apoprotein + CoA → acyl carrier protein + H+ + adenosine 3,5-bismonophosphate(4-)  (cytosol)

2. 3-methyl-2-oxobutanoate hydroxymethyltransferase (MOHMT), EC 2.1.2.11
   3-methyl-2-oxobutanoate + H2O + 5,10-Methylenetetrahydrofolate → 2-Dehydropantoate + 5,6,7,8-Tetrahydrofolate  (cytosol)
   Genes: 903911.3.2711.peg

3. 2 dehydropantoate 2 reductase (DPRr), EC 1.1.1.169
   2-Dehydropantoate + H+ + NADPH ⇌ NADP+ + (R)-Pantoate  (cytosol)
   Genes: ACINIS143_RS18075

4. pantothenate synthase (PANTS), EC 6.3.2.1
   beta-alanine + ATP + (R)-Pantoate → AMP + H+ + (R)-Pantothenate + Diphosphate  (cytosol)
   Genes: 903911.3.2712.peg

5. Pantothenate Kinase (PNTK), EC 2.7.1.33
   ATP + (R)-Pantothenate → D-4-Phosphopantothenate + ADP + H+  (cytosol)
   Genes: 903911.3.1061_9.peg

6. Phosphopantothenate-Cysteine Ligase (PPNCL3), EC 6.3.2.-, 6.3.2.5
   D-4-Phosphopantothenate + ATP + L-cysteine → N-((R)-4-Phosphopantothenoyl)-L-cysteine + AMP + H+ + Diphosphate  (cytosol)
   Genes: ACINIS143_RS06170

7. Phosphopantothenoylcysteine Decarboxylase (PPCDC), EC 4.1.1.36
   N-((R)-4-Phosphopantothenoyl)-L-cysteine + H+ → CO2 + Pantetheine 4-phosphate  (cytosol)
   Genes: 903911.3.238.peg

8. Phosphopantetheine Adenylyltransferase (Ec 2.7.7.3) (PTPAT)
   ATP + H+ + Pantetheine 4-phosphate → Dephospho-CoA + Diphosphate  (cytosol)
   Genes: 903911.3.1015_15.peg

9. Dephospho Coenzyme A Kinase (DPCOAK), EC 2.7.1.24
   ATP + Dephospho-CoA → ADP + CoA + H+  (cytosol)
   Genes: 903911.3.2459_12.peg

10. ATP:Pantothenate 4-Phosphotransferase (r0578), EC 2.7.1.33
   ATP + pantetheine ⇌ ADP + H+ + Pantetheine 4-phosphate  (cytosol)
   Genes: 903911.3.1061_9.peg

11. (R)-4-Phosphopantothenate:L-Cysteine Ligase Ec:6.3.2.5 (r0671)
   D-4-Phosphopantothenate + CTP + L-cysteine → N-((R)-4-Phosphopantothenoyl)-L-cysteine + CMP + H+ + Diphosphate  (cytosol)
   Genes: 903911.3.238.peg

Genes: 903911.3.2459_12.peg, ACINIS143_RS18075, 903911.3.2711.peg, 903911.3.2712.peg, 903911.3.1061_9.peg, 903911.3.238.peg, ACINIS143_RS06170, 903911.3.1015_15.peg